filtered-Reactions.tbl (DriesClose/Validation-PaRMMoSaHN): C4 photosynthetic carbon assimilation cycle, NADP-ME type
Organism: an organism or community that the file does not name
3 reactions and 3 genes.

reaction | equation | compartment | EC | gene rule | PMID
rxn00161_c0: (S)-Malate:NADP+ oxidoreductase(oxaloacetate-decarboxylating) | NADP + L-Malate → CO2 + Pyruvate + NADPH | cytosol | 1.1.1.40 | BPNJPA_09675 | -
rxn00151_c0: ATP:pyruvate,phosphate phosphotransferase | Pyruvate + ATP + Phosphate → 2 H+ + AMP + PPi + Phosphoenolpyruvate | cytosol | 2.7.9.1 | BPNJPA_04575 | -
rxn00162_c0: oxaloacetate carboxy-lyase (pyruvate-forming) | H+ + Oxaloacetate → CO2 + Pyruvate | cytosol | 1.1.1.38 | BPNJPA_07125 or BPNJPA_09675 | -

Genes: BPNJPA_04575, BPNJPA_09675, BPNJPA_07125